AGORA2 Escherichia coli KTE54: Tryptophan metabolism
Organism: Escherichia coli KTE54
18 reactions and 28 genes.

- 5-hydroxy-L-tryptophan + H+ -> CO2 + Serotonin in the cytosol. 5-Hydroxy-L-Tryptophan Decarboxy-Lyase (EC 4.1.1.28), encoded by A1SG_RS17770 or WP_001005579.1. MetaNetX MNXR95078.
- 5-hydroxykynurenine + H+ -> 5-Hydroxykynurenamine + CO2 in the cytosol. 5-Hydroxykynurenamine Decarboxy-Lyase (EC 4.1.1.28), encoded by A1SG_RS17770 or WP_001005579.1. MetaNetX MNXR279.
- 2 Acetyl-CoA <-> Acetoacetyl-CoA + CoA in the cytosol. Acetyl Coenzyme A C-Acetyltransferase (EC 2.3.1.9), encoded by (WP_000438702.1 or WP_001588152.1 or A1SG_RS04525 or A1SG_RS05100 or A1SG_RS18325) or (A1SG_RS02275 or WP_000656042.1 or A1SG_RS05100 or A1SG_RS18325 or A1SG_RS04525 or WP_000786526.1). Rhea 21039; KEGG R00238; MetaNetX MNXR95194.
- chorismate + L-glutamine -> anthranilate + L-glutamate + H+ + Pyruvate in the cytosol. anthranilate synthase (EC 4.1.3.27), encoded by 1182661.3.2579_2_5.peg or 1182661.3.2580_1.peg. MetaNetX MNXR32743.
- anthranilate + 5-Phospho-alpha-D-ribose 1-diphosphate -> Diphosphate + N-(5-Phospho-D-ribosyl)anthranilate in the cytosol. anthranilate phosphoribosyltransferase (EC 2.4.2.18), encoded by 1182661.3.2579_2_5.peg. MetaNetX MNXR68365.
- N-(5-Phospho-D-ribosyl)anthranilate <-> 1-(2-Carboxyphenylamino)-1-deoxy-D-ribulose 5-phosphate in the cytosol. phosphoribosylanthranilate isomerase (EC 5.3.1.24), encoded by 1182661.3.2578_9_6.peg. MetaNetX MNXR4422.
- 1-(2-Carboxyphenylamino)-1-deoxy-D-ribulose 5-phosphate + H+ -> C-(3-Indolyl)-glycerol 3-phosphate + CO2 + H2O in the cytosol. indole-3-glycerol-phosphate synthase (EC 4.1.1.48), encoded by 1182661.3.2578_9_6.peg. MetaNetX MNXR3091.
- C-(3-Indolyl)-glycerol 3-phosphate + L-serine -> Glyceraldehyde 3-phosphate + H2O + L-tryptophan in the cytosol. tryptophan synthase (indoleglycerol phosphate) (EC 4.2.1.20), encoded by 1182661.3.2576_10.peg or 1182661.3.2577_11.peg. MetaNetX MNXR7565.
- C-(3-Indolyl)-glycerol 3-phosphate <-> Glyceraldehyde 3-phosphate + Indole in the cytosol. (1S,2R)-1-C-(indol-3-yl)glycerol 3-phosphate (EC 4.2.1.20), encoded by (A1SG_RS09495 and A1SG_RS09490) or A1SG_RS13755. MetaNetX MNXR9546.
- Indole + L-serine -> H2O + L-tryptophan in the cytosol. tryptophan synthase (indole) (EC 4.2.1.122, 4.2.1.20), encoded by (A1SG_RS09490 and A1SG_RS09495) or A1SG_RS13755.
- H+ + L-tryptophan -> CO2 + Tryptamine in the cytosol. L-Tryptophan Decarboxy-Lyase (EC 4.1.1.28), encoded by WP_001005579.1 or A1SG_RS17770. Rhea 30342; KEGG R00685; MetaNetX MNXR101250.
- O2 + L-tryptophan -> CO2 + H2O + Indole-3-acetamide in the cytosol. Tryptophan 2-monooxygenase (EC 1.13.12.3), no gene assigned. MetaNetX MNXR7538.
- H2O + L-tryptophan -> Indole + Ammonium + Pyruvate in the cytosol. Tryptophanase (L-tryptophan) irreversible, no gene assigned.
- chorismate + Ammonium -> anthranilate + H2O + H+ + Pyruvate in the cytosol. anthranilate synthase 2 (EC 4.1.3.27), encoded by (A1SG_RS09475 and A1SG_RS09480) or (WP_000052176.1 or A1SG_RS13920). MetaNetX MNXR81688.
- 5-(beta-Formylethyl)-4,6-dihydroxypicolinate + H2O + NADP+ <-> 5-(beta-Carboxyethyl)-4,6-dihydroxypicolinate + 2 H+ + NADPH in the cytosol. 5-(2-Formylethyl)-4,6-dihydroxypicolinate: NADP+ Oxidoreductase, encoded by A1SG_RS20600 or WP_001289182.1 or WP_000799946.1.
- 5-(beta-Formylethyl)-4,6-dihydroxypicolinate + H2O + NAD+ <-> 5-(beta-Carboxyethyl)-4,6-dihydroxypicolinate + 2 H+ + NADH in the cytosol. 5-(2-Formylethyl)-4,6-dihydroxypicolinate: NAD+ Oxidoreductase, encoded by A1SG_RS20600 or WP_000799946.1 or WP_001289182.1.
- 2 3-hydroxyanthranilate + 4 O2 -> Cinnavalininate + 2 Hydrogen peroxide + 4 H+ + 2 superoxide in the cytosol. Catalase (EC 1.11.1.6), encoded by A1SG_RS07530 or A1SG_RS17835. KEGG R02670.
- cis,cis-2-amino-3-(3-oxoprop-1-enyl)but-2-enedioate + H+ -> 2-aminomuconate 6-semialdehyde(1-) + CO2 in the cytosol. Picolinic Acid Decarboxylase (EC 4.1.1.45), encoded by WP_001309803.1. Rhea 16560; KEGG R04323; MetaNetX MNXR102410.

Genes: A1SG_RS17770, WP_001005579.1, WP_000438702.1, WP_001588152.1, A1SG_RS04525, A1SG_RS05100, A1SG_RS18325, A1SG_RS02275, WP_000656042.1, WP_000786526.1, 1182661.3.2579_2_5.peg, 1182661.3.2580_1.peg, A1SG_RS09475, A1SG_RS09480, WP_000052176.1, A1SG_RS13920, A1SG_RS20600, WP_001289182.1, WP_000799946.1, A1SG_RS07530, A1SG_RS17835, 1182661.3.2578_9_6.peg, WP_001309803.1, 1182661.3.2576_10.peg, 1182661.3.2577_11.peg, A1SG_RS09490, A1SG_RS09495, A1SG_RS13755